One subsystem of I46 (AGStecher/OMM12-Resource), a genome-scale metabolic model of [Clostridium] innocuum: 21 reactions and 7 genes.

1. Ethanol:NAD+ oxidoreductase, EC 1.1.1.1
   NAD + Ethanol <-> H+ + NADH + Acetaldehyde  (cytosol)
   Genes: QQR24470_1
   KEGG R00754; MetaNetX MNXR95725

2. Glycerol:NAD+ oxidoreductase, EC 1.1.1.1
   NAD + Glycerol <-> H+ + NADH + D-Glyceraldehyde  (cytosol)
   Genes: QQR24470_1 or QQR25932_1 or QQR27501_1 or QQR27619_1 or QQR27739_1 or QQR27803_1
   KEGG R01036; MetaNetX MNXR95709

3. L-Leucine:2-oxoglutarate aminotransferase, EC 2.6.1.42
   2-Oxoglutarate + L-Leucine <-> L-Glutamate + 4MOP  (cytosol)
   Genes: QQR26960_1
   KEGG R01090; MetaNetX MNXR96229

4. L-Valine:2-oxoglutarate aminotransferase, EC 2.6.1.42
   2-Oxoglutarate + L-Valine <-> L-Glutamate + 3-Methyl-2-oxobutanoate  (cytosol)
   Genes: QQR26960_1
   KEGG R01214; MetaNetX MNXR96230

5. L-Isoleucine:2-oxoglutarate aminotransferase, EC 2.6.1.42
   2-Oxoglutarate + L-Isoleucine <-> L-Glutamate + 3MOP  (cytosol)
   Genes: QQR26960_1
   KEGG R02199; MetaNetX MNXR96228

6. (3S)-3-Methyl-2-oxopentanoate carboxy-lyase, EC 4.1.1.72
   H+ + 3MOP -> CO2 + 2-Methylbutanal  (cytosol)
   KEGG R03894; MetaNetX MNXR94925

7. Retinol:NAD+ oxidoreductase, EC 1.1.1.1
   NAD + Retinol <-> H+ + NADH + Retinal  (cytosol)
   Genes: QQR24470_1
   KEGG R02124; MetaNetX MNXR103439

8. Propane-1,3-diol:NAD+ 1-oxidoreductase, EC 1.1.1.1
   H+ + NADH + Propanal <-> NAD + Optal  (cytosol)
   Genes: QQR24470_1
   KEGG R02377; MetaNetX MNXR95727

9. Phenylethylalcohol:NAD+ oxidoreductase, EC 1.1.1.1
   NAD + 2-phenylethanol <-> H+ + NADH + alpha-Tolualdehyde  (cytosol)
   Genes: QQR24470_1
   KEGG R02611; MetaNetX MNXR95722

10. 4-Hydroxyphenylethanol:NAD+ oxidoreductase, EC 1.1.1.1
   NAD + Tyrosol <-> H+ + NADH + 4-Hydroxyphenylacetaldehyde  (cytosol)
   Genes: QQR24470_1
   KEGG R04304; MetaNetX MNXR108795

11. rxn03282, EC 1.1.1.1
   NAD + 5beta-Cholestane-3alpha,7alpha,26-triol <-> H+ + NADH + 3alpha,7alpha-Dihydroxy-5beta-cholestan-26-al  (cytosol)
   Genes: QQR24470_1
   KEGG R04805; MetaNetX MNXR109129

12. 3,4-Dihydroxyphenylethyleneglycol:NAD+ oxidoreductase, EC 1.1.1.1
   NAD + 3,4-Dihydroxyphenylethyleneglycol <-> H+ + NADH + 3,4-Dihydroxymandelaldehyde  (cytosol)
   Genes: QQR24470_1
   KEGG R04880; MetaNetX MNXR94833

13. 3-Methylbutanol:NAD(P) oxidoreductase, EC 1.1.1.1
   NAD + Isoamyl alcohol <-> H+ + NADH + 3-Methylbutanal  (cytosol)
   Genes: QQR24470_1
   MetaNetX MNXR95720

14. 1-hydroxymethylnaphthalene:NAD+ oxidoreductase, EC 1.1.1.1
   NAD + 1-Naphthalenemethanol <-> H+ + NADH + 1-Naphthaldehyde  (cytosol)
   Genes: QQR24470_1
   KEGG R06917; MetaNetX MNXR110642

15. (2-naphthyl)methanol:NAD+ oxidoreductase, EC 1.1.1.1
   NAD + (2-Naphthyl)methanol <-> H+ + NADH + 2-Naphthaldehyde  (cytosol)
   Genes: QQR24470_1
   KEGG R06927; MetaNetX MNXR110652

16. Trichloroethanol:NAD+ oxidoreductase, EC 1.1.1.1
   H+ + NADH + Chloral hydrate -> H2O + NAD + Trichloroethanol  (cytosol)
   Genes: QQR24470_1
   KEGG R07105; MetaNetX MNXR110813

17. alcophosphamide:NAD+ oxidoreductase, EC 1.1.1.1
   H+ + NADH + Aldophosphamide <-> NAD + Alcophosphamide  (cytosol)
   Genes: QQR24470_1
   KEGG R08281; MetaNetX MNXR111836

18. 2-phenyl-1,3-propanediol monocarbamate:NAD+ oxidoreductase, EC 1.1.1.1
   NAD + 2-Phenyl-1,3-propanediol monocarbamate <-> H+ + NADH + 3-Carbamoyl-2-phenylpropionaldehyde  (cytosol)
   Genes: QQR24470_1
   KEGG R08306; MetaNetX MNXR111858

19. 4-hydroxy-5-phenyltetrahydro-1,3-oxazin-2-one:NAD+ oxidoreductase, EC 1.1.1.1
   NAD + 4-Hydroxy-5-phenyltetrahydro-1,3-oxazin-2-one <-> H+ + NADH + 5-Phenyl-1,3-oxazinane-2,4-dione  (cytosol)
   Genes: QQR24470_1
   KEGG R08310; MetaNetX MNXR111862

20. trans-3-Chloro-2-propene-1-ol:NAD+ oxidoreductase, EC 1.1.1.1
   NAD + trans-3-Chloro-2-propene-1-ol <-> H+ + NADH + 3-Chloroallyl aldehyde  (cytosol)
   Genes: QQR24470_1
   KEGG R05233; MetaNetX MNXR109409

21. cis-3-Chloro-2-propene-1-ol:NAD+ oxidoreductase, EC 1.1.1.1
   NAD + cis-3-Chloro-2-propene-1-ol <-> H+ + NADH + cis-3-Chloroallyl aldehyde  (cytosol)
   Genes: QQR24470_1
   KEGG R05234; MetaNetX MNXR109410

Genes: QQR24470_1, QQR25932_1, QQR27501_1, QQR27619_1, QQR27739_1, QQR27803_1, QQR26960_1

Subsystem: L-leucine degradation III